Glycerophospholipid metabolism in an organism or community that the file does not name
Subsystem of Lucifera_butyrica_model (morganerobert/Lucifera-Butyrica-GEM), a genome-scale metabolic model of an organism or community that the file does not name. It holds 9 reactions and 1 gene.
The model file names no subsystems; reactions are grouped by the subsystem or pathway that their identifiers have in BiGG, VMH, KEGG or MetaCyc, so a group may be only a fragment of its pathway.

1. glycerol-3-phosphate acyltransferase (C12:0), EC 2.3.1.15
   Glycerol-3-phosphate + Dodecanoyl-ACP => ACP + 1-dodecanoyl-sn-glycerol 3-phosphate  (cytosol)
   Genes: LUCIF_RS04245

2. glycerol-3-phosphate acyltransferase (C14:1), EC 2.3.1.15
   2 H+ + Glycerol-3-phosphate + Tetradecenoyl-ACP => ACP + 1-tetradec-7-enoyl-sn-glycerol 3-phosphate  (cytosol)
   Genes: LUCIF_RS04245

3. glycerol-3-phosphate acyltransferase (C16:0), EC 2.3.1.15
   2 H+ + Glycerol-3-phosphate + Palmitoyl-ACP => ACP + 1-hexadecanoyl-sn-glycerol 3-phosphate  (cytosol)
   Genes: LUCIF_RS04245

4. diacylglycerol kinase (n-C18:0), EC 2.7.1.107
   1,2-Diacyl-sn-glycerol dioctadecanoyl + ATP => ADP + 1,2-dioctadecanoyl-sn-glycerol 3-phosphate  (cytosol)

5. CDP-Diacylglycerol pyrophostatase (n-C18:0), EC 3.6.1.26
   CMP + 1,2-dioctadecanoyl-sn-glycerol 3-phosphate + H+ => H2O + CDP-1,2-dioctadecanoylglycerol  (cytosol)

6. Phosphatidylserine syntase (n-C18:0), EC 2.7.8.8
   CDP-1,2-dioctadecanoylglycerol + L-Serine => CMP + phosphatidylserine dioctadecanoyl + 2 H+  (cytosol)

7. Phosphatidylserine decarboxylase (n-C18:0), EC 4.1.1.65
   2 H+ + phosphatidylserine dioctadecanoyl => CO2 + phosphatidylethanolamine dioctadecanoyl  (cytosol)

8. cardiolipin hydrolase (periplasm, n-C18:0)
   Phosphatidylglycerol dioctadecanoyl + 1,2-dioctadecanoyl-sn-glycerol 3-phosphate => H2O + cardiolipin tetraoctadecanoyl  (cytosol)

9. cardiolipin synthase (periplasmic, n-C18:0)
   Glycerol + cardiolipin tetraoctadecanoyl => 2 Phosphatidylglycerol dioctadecanoyl  (cytosol)